Lactobacillus crispatus DSM 20584 = JCM 1185 (Tjmoutinho/Lactobacillus): Propanoate metabolism
Organism: Lactobacillus crispatus DSM 20584 = JCM 1185 = ATCC 33820
6 reactions and 9 genes.
The model file names no subsystems; reactions are grouped by the subsystem or pathway that their identifiers have in BiGG, VMH, KEGG or MetaCyc, so a group may be only a fragment of its pathway.

1. (S)-2-Methyl-3-oxopropanoyl-CoA:pyruvate carboxyltransferase (rxn00678_c), EC 2.1.3.1
   Pyruvate + D-methylmalonyl-CoA ⇌ Oxaloacetate + Propionyl-CoA  (cytosol)
   Genes: 1423736_._4_._peg_._934

2. Malonyl-CoA:pyruvate carboxytransferase (rxn00258_c), EC 2.1.3.1
   Pyruvate + Malonyl-CoA ⇌ Acetyl-CoA + Oxaloacetate  (cytosol)
   Genes: 1423736_._4_._peg_._934

3. propanoyl-CoA:phosphate propanoyltransferase (rxn00670_c), EC 2.3.1.-, 2.3.1.222, 2.3.1.8
   Phosphate + Propionyl-CoA ⇌ CoA + Propionyl phosphate  (cytosol)
   Genes: 1423736_._4_._peg_._1753

4. ATP:propanoate phosphotransferase (rxn00985_c), EC 2.7.2.1, 2.7.2.15
   ATP + Propionate ⇌ ADP + Propionyl phosphate  (cytosol)
   Genes: 1423736_._4_._peg_._1491 or 1423736_._4_._peg_._1786 or 1423736_._4_._peg_._1839

5. 3-oxopropanoate:NADP+ oxidoreductase (CoA-malonylating) (rxn00532_c), EC 1.2.1.-, 1.2.1.18, 1.2.1.75
   NADP + CoA + 3-Oxopropanoate ⇌ NADPH + H+ + Malonyl-CoA  (cytosol)
   Genes: 1423736_._4_._peg_._617

6. 2-Hydroxybutyrate:NAD+ oxidoreductase (rxn00741_c), EC 1.1.1.27
   NAD + 2-Hydroxybutyrate ⇌ NADH + H+ + 2-Oxobutyrate  (cytosol)
   Genes: 1423736_._4_._peg_._715 or 1423736_._4_._peg_._907 or 1423736_._4_._peg_._993